One subsystem of 1496.16375.PATRIC.KEGGprot.bhi (csbl/cdifficile_diet_interactions), a genome-scale metabolic model of an organism or community that the file does not name: 6 reactions and 1 gene.
The model file names no subsystems; reactions are grouped by the subsystem or pathway that their identifiers have in BiGG, VMH, KEGG or MetaCyc, so a group may be only a fragment of its pathway.
Identifiers like cdf:CD630_09900 are KEGG genes, often of other species, which seem to stand in for this genome's matching genes.

1. 2-(2'-methylthio)ethylmalate hydroxymutase, EC 5.4.4.-
   2-(2'-Methylthio)ethylmalate <-> 3-(2'-Methylthio)ethylmalate  (cytosol)
   Genes: cdf:CD630_09900

2. 2-(3'-methylthio)heptylmalate hydroxymutase, EC 5.4.4.-
   2-(7'-Methylthio)heptylmalate <-> 3-(7'-Methylthio)heptylmalate  (cytosol)
   Genes: cdf:CD630_09900

3. 2-(3'-methylthio)butylmalate hydroxymutase, EC 5.4.4.-
   2-(4'-Methylthio)butylmalate <-> 3-(4'-Methylthio)butylmalate  (cytosol)
   Genes: cdf:CD630_09900

4. 2-(3'-methylthio)pentylmalate hydroxymutase, EC 5.4.4.-
   2-(5'-Methylthio)pentylmalate <-> 3-(5'-Methylthio)pentylmalate  (cytosol)
   Genes: cdf:CD630_09900

5. 2-(3'-methylthio)hexylmalate hydroxymutase, EC 5.4.4.-
   2-(6'-Methylthio)hexylmalate <-> 3-(6'-Methylthio)hexylmalate  (cytosol)
   Genes: cdf:CD630_09900

6. 2-(3'-methylthio)propylmalate hydroxymutase, EC 5.4.4.-
   2-(3'-Methylthio)propylmalate <-> 3-(3'-Methylthio)propylmalate  (cytosol)
   Genes: cdf:CD630_09900

Subsystem: Glucosinolate biosynthesis